Generic genome-scale metabolic model of Homo sapiens (QuantitativeBiology/ai-hackathon-humangem): Glycosphingolipid biosynthesis-globo series
Organism: Homo sapiens
11 reactions and 14 genes.

reaction | equation | compartment | EC | gene rule | PMID
globotriaosylceramide 3-beta-N-acetylgalactosaminyltransferase (globotriaosylceramide) | globotriaosylceramide + UDP-N-acetyl-D-galactosamine → globoside + H+ + UDP | lysosome | 2.4.1.79 | - | -
alpha 1,4-galactosyltransferase (P blood group) (LacCer pool) | LacCer pool + UDP-galactose → globotriaosylceramide + H+ + UDP | cytosol | 2.4.1.228 | A4GALT | -
galactosidase alpha (globotriaosylceramide) | globotriaosylceramide + H2O → galactose + LacCer pool | cytosol | 3.2.1.22 | GLA | -
globotriaosylceramide 3-beta-N-acetylgalactosaminyltransferase (globotriaosylceramide) | globotriaosylceramide + UDP-N-acetyl-D-galactosamine → globoside + H+ + UDP | cytosol | 2.4.1.79 | - | -
beta-N-acetylhexosaminidase (globoside) | globoside + H2O → globotriaosylceramide + N-acetylgalactosamine | cytosol | 3.2.1.52 | HEXB or HEXD or HEXA | -
beta-1,3-galactosyltransferase (globoside) | globoside + UDP-galactose → galactosylgloboside + H+ + UDP | cytosol | 2.4.1.- | B3GALT5 | -
beta-galactoside alpha-2,3-sialyltransferase (CMP-N-acetylneuraminate) | CMP-N-acetylneuraminate + galactosylgloboside → CMP + monosialylgalactosylgloboside | cytosol | 2.4.3.4 | ST3GAL1 or ST3GAL4 or ST3GAL2 | -
ST8 alpha-N-acetyl-neuraminide alpha-2,8-sialyltransferase (G00098) | monosialylgalactosylgloboside + UDP-N-acetyl-D-galactosamine → H+ + UDP + V3(NeuAc)2-Gb5Cer | cytosol | 2.4.3.8 | ST8SIA1 | -
type 1 galactoside alpha-(1,2)-fucosyltransferase (galactosylgloboside) | galactosylgloboside + GDP-L-fucose → GDP + globo-H + H+ | cytosol | 2.4.1.69 | FUT1 or FUT2 | -
globoside alpha-N-acetylgalactosaminyltransferase (globoside) | globoside + UDP-N-acetyl-D-galactosamine → H+ + IV3GalNAca-Gb4Cer + UDP | cytosol | 2.4.1.88 | GBGT1 | -
alpha-N-acetylgalactosaminidase (IV3GalNAca-Gb4Cer) | H2O + IV3GalNAca-Gb4Cer → globoside + N-acetylgalactosamine | cytosol | 3.2.1.49 | NAGA | -